Generated by homology with MetaCyc database (JunGeng/Microbiota-D3): L-proline biosynthesis I
Organism: Enterococcus faecalis V583
3 reactions and 4 genes.

- ATP + L-glutamate -> ADP + gamma-L-glutamyl 5-phosphate in the system. glutamate 5-kinase;gamma-glutamyl kinase (EC 2.7.2.11), encoded by NP_813848.1.
- gamma-L-glutamyl 5-phosphate + NADPH + H+ -> L-glutamate-5-semialdehyde + NADP+ + phosphate in the system. glutamate-5-semialdehyde dehydrogenase;gamma-glutamyl phosphate reductase (EC 1.2.1.41), encoded by NP_813847.1.
- (S)-1-pyrroline-5-carboxylate + NADH-P-OR-NOP + 2 H+ -> NAD(P)+ + L-proline in the system. pyrroline-5-carboxylate reductase;PCA reductase (EC 1.5.1.2), encoded by NP_814698.1 or NP_816072.1.